NAD Biosynthesis in Saccharomyces cerevisiae S288C
Subsystem of Sc_iND750 (zenenhm85/FBA), a genome-scale metabolic model of Saccharomyces cerevisiae S288C. It holds 19 reactions and 9 genes.

1. NAD kinase (NADK), EC 2.7.1.23
   ATP + NAD+ -> ADP + H + NADP+  (cytosol)
   Genes: UTR1 [YJR049C] or YEF1 [YEL041W] or POS5 [YPL188W]

2. NAD kinase mitochondrial (NADKm), EC 2.7.1.23
   ATP + NAD+ -> ADP + H + NADP+  (mitochondria)
   Genes: UTR1 [YJR049C] or POS5 [YPL188W] or YEF1 [YEL041W]

3. NAD nucleosidase (NADN), EC 3.2.2.5
   H2O + NAD+ -> ADPribose + H + Nicotinamide  (cytosol)

4. nicotinamidase reversible (NNAMr), EC 3.5.1.19
   H2O + Nicotinamide <-> Nicotinate + Ammonium  (cytosol)
   Genes: PNC1 [YGL037C]

5. NAPRTase (NAPRT), EC 2.4.2.11
   H + Nicotinate + 5 Phospho alpha D ribose 1 diphosphate -> Nicotinate D ribonucleotide + Diphosphate  (cytosol)
   Genes: NPT1 [YOR209C]

6. nicotinate nucleotide adenylyltransferase (NNAT), EC 2.7.7.18
   ATP + H + Nicotinate D ribonucleotide -> Deamino NAD + Diphosphate  (cytosol)
   Genes: NMA1 [YLR328W]

7. NAD synthase nh3 (NADS1), EC 6.3.1.5
   ATP + Deamino NAD + Ammonium -> AMP + H + NAD+ + Diphosphate  (cytosol)
   Genes: QNS1 [YHR074W]

8. NAD nucleosidase mitochondrial (NADNm), EC 3.2.2.5
   H2O + NAD+ -> ADPribose + H + Nicotinamide  (mitochondria)

9. nicotinamidase reversible mitochondrial (NNAMrm), EC 3.5.1.19
   H2O + Nicotinamide <-> Nicotinate + Ammonium  (mitochondria)
   Genes: PNC1 [YGL037C]

10. NAPRTase mitochondrial (NAPRTm), EC 2.4.2.11
   H + Nicotinate + 5 Phospho alpha D ribose 1 diphosphate -> Nicotinate D ribonucleotide + Diphosphate  (mitochondria)
   Genes: NPT1 [YOR209C]

11. nicotinate nucleotide adenylyltransferase mitochondrial (NNATm), EC 2.7.7.18
   ATP + H + Nicotinate D ribonucleotide -> Deamino NAD + Diphosphate  (mitochondria)
   Genes: NMA1 [YLR328W]

12. NAD synthase nh3 mitochondrial (NADS1m), EC 6.3.1.5
   ATP + Deamino NAD + Ammonium -> AMP + H + NAD+ + Diphosphate  (mitochondria)
   Genes: QNS1 [YHR074W]

13. NADP phosphatase (NADPPPS), EC 3.1.3.-, 3.1.3.1, 3.1.3.2
   H2O + NADP+ -> NAD+ + Phosphate  (cytosol)

14. NADP phosphatase (NADPPPSm), EC 3.1.3.-, 3.1.3.1, 3.1.3.2
   H2O + NADP+ -> NAD+ + Phosphate  (mitochondria)

15. nicotinamide nucleotide adenylyltransferase mitochondrial (NMNATm), EC 2.7.7.1
   ATP + H + NMN -> NAD+ + Diphosphate  (mitochondria)
   Genes: NMA1 [YLR328W]

16. nicotinate nucleotide diphosphorylase carboxylating (NNDPR), EC 2.4.2.19
   2 H + 5 Phospho alpha D ribose 1 diphosphate + Quinolinate -> CO2 + Nicotinate D ribonucleotide + Diphosphate  (cytosol)
   Genes: BNA6 [YFR047C]

17. nicotinate nucleotide diphosphorylase carboxylating mitochondrial (NNDPRm), EC 2.4.2.19
   2 H + 5 Phospho alpha D ribose 1 diphosphate + Quinolinate -> CO2 + Nicotinate D ribonucleotide + Diphosphate  (mitochondria)
   Genes: BNA6 [YFR047C]

18. purine nucleoside phosphorylase Adenosine mitochondrial (PUNP1m), EC 2.4.2.1
   Adenosine + Phosphate <-> Adenine + alpha D Ribose 1 phosphate  (mitochondria)
   Genes: PNP1 [YLR209C]

19. purine nucleoside phosphorylase Guanosine mitochondrial (PUNP3m), EC 2.4.2.1
   Guanosine + Phosphate <-> Guanine + alpha D Ribose 1 phosphate  (mitochondria)
   Genes: PNP1 [YLR209C]

Genes: UTR1, YEF1, POS5, QNS1, NPT1, NMA1, PNC1, BNA6, PNP1